CDP-6-deoxy-D-gulose biosynthesis in an organism or community that the file does not name
Subsystem of NM10 (wtscott31/megasphaera-mjr8396c-gem), a genome-scale metabolic model of an organism or community that the file does not name. It holds 5 reactions and 2 genes.

1. alpha-D-Glucose 1-phosphate 1,6-phosphomutase, EC 5.4.2.2
   Glucose-1-phosphate <=> D-glucose-6-phosphate  (cytosol)
   Genes: APHY01000028_1_5
   KEGG R08639; MetaNetX MNXR102548

2. D-Ribose 1,5-phosphomutase, EC 5.4.2.2
   Ribose 1-phosphate <=> ribose-5-phosphate  (cytosol)
   Genes: APHY01000028_1_5 or APHY01000035_1_13
   MetaNetX MNXR106810

3. alpha-D-Hexose 1-phosphate 1,6-phosphomutase, EC 5.4.2.2
   alpha-D-Hexose 1-phosphate <=> alpha-D-Hexose 6-phosphate  (cytosol)
   Genes: APHY01000028_1_5
   KEGG R03319; MetaNetX MNXR108091

4. alpha-D-glucose 1,6-phosphomutase, EC 5.4.2.2
   Glucose-1-phosphate <=> beta-D-Glucose 6-phosphate  (cytosol)
   Genes: APHY01000028_1_5

5. D-Ribose 1,5-phosphomutase, EC 5.4.2.2
   Ribose 1-phosphate <=> alpha-D-Ribose 5-phosphate  (cytosol)
   Genes: APHY01000028_1_5 or APHY01000035_1_13